Fatty acid biosynthesis - Acetobacter pasteurianus IFO 3283-26
KEGG pathway apx00061
Organism: Acetobacter pasteurianus IFO 3283-26 (Prokaryotes > Bacteria > Alphaproteobacteria > Acetobacter)
Projected from a reference pathway through KEGG orthologs, so not all of it need apply to this organism.
Only part of this genome's gene assignments is listed here.
Class: Metabolism > Lipid metabolism

## Fatty acid biosynthesis, elongation (module M00083, complete in this genome)
(1) Acetyl-[acyl-carrier protein] + Malonyl-[acyl-carrier protein] => Acetoacetyl-[acp]. Acetyl-[acyl-carrier protein] + Malonyl-[acyl-carrier protein] <=> Acetoacetyl-[acp] + CO2 + Acyl-carrier protein (R04355, EC 2.3.1.179). Catalysed by 3-oxoacyl-[acyl-carrier-protein] synthase II: APA26_11730.
(2) Acetoacetyl-[acp] <=> (3R)-3-Hydroxybutanoyl-[acyl-carrier protein]. (3R)-3-Hydroxybutanoyl-[acyl-carrier protein] + NADP+ <=> Acetoacetyl-[acp] + NADPH + H+ (R04533, EC 1.1.1.100). Catalysed by 3-oxoacyl-[acyl-carrier protein] reductase: APA26_03300, APA26_05720, APA26_11750, APA26_22030, APA26_41590.
(3) (3R)-3-Hydroxybutanoyl-[acyl-carrier protein] <=> But-2-enoyl-[acyl-carrier protein]. (3R)-3-Hydroxybutanoyl-[acyl-carrier protein] <=> But-2-enoyl-[acyl-carrier protein] + H2O (R04428, EC 4.2.1.59). Catalysed by 3-hydroxyacyl-[acyl-carrier-protein] dehydratase: fabZ (APA26_06590).
(4) But-2-enoyl-[acyl-carrier protein] <=> Butyryl-[acp]. Butyryl-[acp] + NAD+ <=> But-2-enoyl-[acyl-carrier protein] + NADH + H+ (R04429, EC 1.3.1.9). Catalysed by enoyl-[acyl-carrier protein] reductase I: APA26_11520; enoyl-[acyl-carrier protein] reductase II: APA26_11280. Alternatively: Butyryl-[acp] + NADP+ <=> But-2-enoyl-[acyl-carrier protein] + NADPH + H+ (R04430, EC 1.3.1.10). Catalysed by enoyl-[acyl-carrier protein] reductase I: APA26_11520.
(5) Butyryl-[acp] + Malonyl-[acyl-carrier protein] => 3-Oxohexanoyl-[acp]. Butyryl-[acp] + Malonyl-[acyl-carrier protein] <=> 3-Oxohexanoyl-[acp] + CO2 + Acyl-carrier protein (R04952, EC 2.3.1.179). Catalysed by 3-oxoacyl-[acyl-carrier-protein] synthase II: APA26_11730.
(6) 3-Oxohexanoyl-[acp] <=> (3R)-3-Hydroxyhexanoyl-[acyl-carrier protein]. (3R)-3-Hydroxyhexanoyl-[acyl-carrier protein] + NADP+ <=> 3-Oxohexanoyl-[acp] + NADPH + H+ (R04953, EC 1.1.1.100). Catalysed by 3-oxoacyl-[acyl-carrier protein] reductase: APA26_03300, APA26_05720, APA26_11750, APA26_22030, APA26_41590.
(7) (3R)-3-Hydroxyhexanoyl-[acyl-carrier protein] <=> trans-Hex-2-enoyl-[acp]. (3R)-3-Hydroxyhexanoyl-[acyl-carrier protein] <=> trans-Hex-2-enoyl-[acp] + H2O (R04954, EC 4.2.1.59). Catalysed by 3-hydroxyacyl-[acyl-carrier-protein] dehydratase: fabZ.
(8) trans-Hex-2-enoyl-[acp] <=> Hexanoyl-[acp]. Hexanoyl-[acp] + NAD+ <=> trans-Hex-2-enoyl-[acp] + NADH + H+ (R04955, EC 1.3.1.9). Catalysed by enoyl-[acyl-carrier protein] reductase I: APA26_11520; enoyl-[acyl-carrier protein] reductase II: APA26_11280. Alternatively: Hexanoyl-[acp] + NADP+ <=> trans-Hex-2-enoyl-[acp] + NADPH + H+ (R04956, EC 1.3.1.10). Catalysed by enoyl-[acyl-carrier protein] reductase I: APA26_11520.
(9) Hexanoyl-[acp] + Malonyl-[acyl-carrier protein] => 3-Oxooctanoyl-[acp]. Hexanoyl-[acp] + Malonyl-[acyl-carrier protein] <=> 3-Oxooctanoyl-[acp] + CO2 + Acyl-carrier protein (R04957, EC 2.3.1.179). Catalysed by 3-oxoacyl-[acyl-carrier-protein] synthase II: APA26_11730.
(10) 3-Oxooctanoyl-[acp] <=> (3R)-3-Hydroxyoctanoyl-[acyl-carrier protein]. (3R)-3-Hydroxyoctanoyl-[acyl-carrier protein] + NADP+ <=> 3-Oxooctanoyl-[acp] + NADPH + H+ (R04536, EC 1.1.1.100). Catalysed by 3-oxoacyl-[acyl-carrier protein] reductase: APA26_03300, APA26_05720, APA26_11750, APA26_22030, APA26_41590.
(11) (3R)-3-Hydroxyoctanoyl-[acyl-carrier protein] <=> trans-Oct-2-enoyl-[acp]. (3R)-3-Hydroxyoctanoyl-[acyl-carrier protein] <=> trans-Oct-2-enoyl-[acp] + H2O (R04537, EC 4.2.1.59). Catalysed by 3-hydroxyacyl-[acyl-carrier-protein] dehydratase: fabZ.
(12) trans-Oct-2-enoyl-[acp] <=> Octanoyl-[acp]. Octanoyl-[acp] + NAD+ <=> trans-Oct-2-enoyl-[acp] + NADH + H+ (R04958, EC 1.3.1.9). Catalysed by enoyl-[acyl-carrier protein] reductase I: APA26_11520; enoyl-[acyl-carrier protein] reductase II: APA26_11280. Alternatively: Octanoyl-[acp] + NADP+ <=> trans-Oct-2-enoyl-[acp] + NADPH + H+ (R04959, EC 1.3.1.10). Catalysed by enoyl-[acyl-carrier protein] reductase I: APA26_11520.
(13) Octanoyl-[acp] + Malonyl-[acyl-carrier protein] => 3-Oxodecanoyl-[acp]. Octanoyl-[acp] + Malonyl-[acyl-carrier protein] <=> 3-Oxodecanoyl-[acp] + CO2 + Acyl-carrier protein (R04960, EC 2.3.1.179). Catalysed by 3-oxoacyl-[acyl-carrier-protein] synthase II: APA26_11730.
(14) 3-Oxodecanoyl-[acp] <=> (3R)-3-Hydroxydecanoyl-[acyl-carrier protein]. (3R)-3-Hydroxydecanoyl-[acyl-carrier protein] + NADP+ <=> 3-Oxodecanoyl-[acp] + NADPH (R04534, EC 1.1.1.100). Catalysed by 3-oxoacyl-[acyl-carrier protein] reductase: APA26_03300, APA26_05720, APA26_11750, APA26_22030, APA26_41590.
(15) (3R)-3-Hydroxydecanoyl-[acyl-carrier protein] <=> trans-Dec-2-enoyl-[acp]. (3R)-3-Hydroxydecanoyl-[acyl-carrier protein] <=> trans-Dec-2-enoyl-[acp] + H2O (R04535, EC 4.2.1.59). Catalysed by 3-hydroxyacyl-[acyl-carrier-protein] dehydratase: fabZ.
(16) trans-Dec-2-enoyl-[acp] <=> Decanoyl-[acp]. Decanoyl-[acp] + NAD+ <=> trans-Dec-2-enoyl-[acp] + NADH + H+ (R04961, EC 1.3.1.9). Catalysed by enoyl-[acyl-carrier protein] reductase I: APA26_11520; enoyl-[acyl-carrier protein] reductase II: APA26_11280. Alternatively: Decanoyl-[acp] + NADP+ <=> trans-Dec-2-enoyl-[acp] + NADPH + H+ (R04962, EC 1.3.1.10). Catalysed by enoyl-[acyl-carrier protein] reductase I: APA26_11520.
(17) Decanoyl-[acp] + Malonyl-[acyl-carrier protein] => 3-Oxododecanoyl-[acp]. Decanoyl-[acp] + Malonyl-[acyl-carrier protein] <=> 3-Oxododecanoyl-[acp] + CO2 + Acyl-carrier protein (R04963, EC 2.3.1.179). Catalysed by 3-oxoacyl-[acyl-carrier-protein] synthase II: APA26_11730.
(18) 3-Oxododecanoyl-[acp] <=> (3R)-3-Hydroxydodecanoyl-[acyl-carrier protein]. (3R)-3-Hydroxydodecanoyl-[acyl-carrier protein] + NADP+ <=> 3-Oxododecanoyl-[acp] + NADPH + H+ (R04964, EC 1.1.1.100). Catalysed by 3-oxoacyl-[acyl-carrier protein] reductase: APA26_03300, APA26_05720, APA26_11750, APA26_22030, APA26_41590.
(19) (3R)-3-Hydroxydodecanoyl-[acyl-carrier protein] <=> trans-Dodec-2-enoyl-[acp]. (3R)-3-Hydroxydodecanoyl-[acyl-carrier protein] <=> trans-Dodec-2-enoyl-[acp] + H2O (R04965, EC 4.2.1.59). Catalysed by 3-hydroxyacyl-[acyl-carrier-protein] dehydratase: fabZ.
(20) trans-Dodec-2-enoyl-[acp] <=> Dodecanoyl-[acyl-carrier protein]. Dodecanoyl-[acyl-carrier protein] + NAD+ <=> trans-Dodec-2-enoyl-[acp] + NADH + H+ (R04724, EC 1.3.1.9). Catalysed by enoyl-[acyl-carrier protein] reductase I: APA26_11520; enoyl-[acyl-carrier protein] reductase II: APA26_11280. Alternatively: Dodecanoyl-[acyl-carrier protein] + NADP+ <=> trans-Dodec-2-enoyl-[acp] + NADPH + H+ (R04725, EC 1.3.1.10). Catalysed by enoyl-[acyl-carrier protein] reductase I: APA26_11520.
(21) Dodecanoyl-[acyl-carrier protein] + Malonyl-[acyl-carrier protein] => 3-Oxotetradecanoyl-[acp]. Dodecanoyl-[acyl-carrier protein] + Malonyl-[acyl-carrier protein] <=> 3-Oxotetradecanoyl-[acp] + CO2 + Acyl-carrier protein (R04726, EC 2.3.1.179). Catalysed by 3-oxoacyl-[acyl-carrier-protein] synthase II: APA26_11730.
(22) 3-Oxotetradecanoyl-[acp] <=> (3R)-3-Hydroxytetradecanoyl-[acyl-carrier protein]. (3R)-3-Hydroxytetradecanoyl-[acyl-carrier protein] + NADP+ <=> 3-Oxotetradecanoyl-[acp] + NADPH + H+ (R04566, EC 1.1.1.100). Catalysed by 3-oxoacyl-[acyl-carrier protein] reductase: APA26_03300, APA26_05720, APA26_11750, APA26_22030, APA26_41590.
(23) (3R)-3-Hydroxytetradecanoyl-[acyl-carrier protein] <=> trans-Tetradec-2-enoyl-[acp]. (3R)-3-Hydroxytetradecanoyl-[acyl-carrier protein] <=> trans-Tetradec-2-enoyl-[acp] + H2O (R04568, EC 4.2.1.59). Catalysed by 3-hydroxyacyl-[acyl-carrier-protein] dehydratase: fabZ.
(24) trans-Tetradec-2-enoyl-[acp] <=> Tetradecanoyl-[acp]. Tetradecanoyl-[acp] + NAD+ <=> trans-Tetradec-2-enoyl-[acp] + NADH + H+ (R04966, EC 1.3.1.9). Catalysed by enoyl-[acyl-carrier protein] reductase I: APA26_11520; enoyl-[acyl-carrier protein] reductase II: APA26_11280. Alternatively: Tetradecanoyl-[acp] + NADP+ <=> trans-Tetradec-2-enoyl-[acp] + NADPH + H+ (R04967, EC 1.3.1.10). Catalysed by enoyl-[acyl-carrier protein] reductase I: APA26_11520.
(25) Tetradecanoyl-[acp] + Malonyl-[acyl-carrier protein] => 3-Oxohexadecanoyl-[acp]. Tetradecanoyl-[acp] + Malonyl-[acyl-carrier protein] <=> 3-Oxohexadecanoyl-[acp] + CO2 + Acyl-carrier protein (R04968, EC 2.3.1.179). Catalysed by 3-oxoacyl-[acyl-carrier-protein] synthase II: APA26_11730.
(26) 3-Oxohexadecanoyl-[acp] <=> (3R)-3-Hydroxypalmitoyl-[acyl-carrier protein]. (3R)-3-Hydroxypalmitoyl-[acyl-carrier protein] + NADP+ <=> 3-Oxohexadecanoyl-[acp] + NADPH + H+ (R04543, EC 1.1.1.100). Catalysed by 3-oxoacyl-[acyl-carrier protein] reductase: APA26_03300, APA26_05720, APA26_11750, APA26_22030, APA26_41590.
(27) (3R)-3-Hydroxypalmitoyl-[acyl-carrier protein] <=> trans-Hexadec-2-enoyl-[acp]. (3R)-3-Hydroxypalmitoyl-[acyl-carrier protein] <=> trans-Hexadec-2-enoyl-[acp] + H2O (R04544, EC 4.2.1.59). Catalysed by 3-hydroxyacyl-[acyl-carrier-protein] dehydratase: fabZ.
(28) trans-Hexadec-2-enoyl-[acp] <=> Hexadecanoyl-[acp]. Hexadecanoyl-[acp] + NAD+ <=> trans-Hexadec-2-enoyl-[acp] + NADH + H+ (R04969, EC 1.3.1.9). Catalysed by enoyl-[acyl-carrier protein] reductase I: APA26_11520; enoyl-[acyl-carrier protein] reductase II: APA26_11280. Alternatively: Hexadecanoyl-[acp] + NADP+ <=> trans-Hexadec-2-enoyl-[acp] + NADPH + H+ (R04970, EC 1.3.1.10). Catalysed by enoyl-[acyl-carrier protein] reductase I: APA26_11520.

## Fatty acid biosynthesis, initiation (module M00082, partly present)
(1) Acetyl-CoA <=> Malonyl-CoA. ATP + Acetyl-CoA + HCO3- <=> ADP + Orthophosphate + Malonyl-CoA (R00742, EC 6.4.1.2). Catalysed by acetyl-CoA carboxylase, biotin carboxylase subunit: APA26_20730, APA26_25210; acetyl-CoA carboxylase carboxyl transferase subunit alpha: APA26_07900; acetyl-CoA carboxylase carboxyl transferase subunit beta: APA26_26080.
(2) Malonyl-CoA => Malonyl-[acyl-carrier protein]. Malonyl-CoA + Acyl-carrier protein <=> CoA + Malonyl-[acyl-carrier protein] (R01626, EC 2.3.1.39). Catalysed by [acyl-carrier-protein] S-malonyltransferase: APA26_11760.
(3) From the substrate of step 1: Acetyl-CoA => Acetyl-[acyl-carrier protein]. Reaction R01624.
(4) Acetyl-[acyl-carrier protein] + Malonyl-[acyl-carrier protein] => Acetoacetyl-[acp]. Reaction R04355 (APA26_11730), as in step 1 of module M00083.
* Alternative to steps 3-4: Acetyl-CoA + Malonyl-[acyl-carrier protein] => Acetoacetyl-[acp]. Acetyl-CoA + Malonyl-[acyl-carrier protein] <=> Acetoacetyl-[acp] + CoA + CO2 (R10707, EC 2.3.1.180). Catalysed by 3-oxoacyl-[acyl-carrier-protein] synthase III: APA26_17000.

## Further reactions
* Acyl-[acyl-carrier protein] + Malonyl-[acyl-carrier protein] => 3-Oxoacyl-[acyl-carrier protein]. Acyl-[acyl-carrier protein] + Malonyl-[acyl-carrier protein] <=> 3-Oxoacyl-[acyl-carrier protein] + CO2 + Acyl-carrier protein (R02768, EC 2.3.1.179). Catalysed by 3-oxoacyl-[acyl-carrier-protein] synthase II: APA26_11730.
* 3-Oxoacyl-[acyl-carrier protein] <=> (3R)-3-Hydroxyacyl-[acyl-carrier protein]. (3R)-3-Hydroxyacyl-[acyl-carrier protein] + NADP+ <=> 3-Oxoacyl-[acyl-carrier protein] + NADPH + H+ (R02767, EC 1.1.1.100). Catalysed by 3-oxoacyl-[acyl-carrier protein] reductase: APA26_03300, APA26_05720, APA26_11750, APA26_22030, APA26_41590.
* (3R)-3-Hydroxyacyl-[acyl-carrier protein] <=> trans-2,3-Dehydroacyl-[acyl-carrier protein]. (3R)-3-Hydroxyacyl-[acyl-carrier protein] <=> trans-2,3-Dehydroacyl-[acyl-carrier protein] + H2O (R10208, EC 4.2.1.59). Catalysed by 3-hydroxyacyl-[acyl-carrier-protein] dehydratase: fabZ.
* trans-2,3-Dehydroacyl-[acyl-carrier protein] <=> Acyl-[acyl-carrier protein]. Acyl-[acyl-carrier protein] + NAD+ <=> trans-2,3-Dehydroacyl-[acyl-carrier protein] + NADH + H+ (R01403, EC 1.3.1.9). Catalysed by enoyl-[acyl-carrier protein] reductase I: APA26_11520; enoyl-[acyl-carrier protein] reductase II: APA26_11280.
* trans-2,3-Dehydroacyl-[acyl-carrier protein] <=> Acyl-[acyl-carrier protein]. Acyl-[acyl-carrier protein] + NADP+ <=> trans-2,3-Dehydroacyl-[acyl-carrier protein] + NADPH + H+ (R01404, EC 1.3.1.10). Catalysed by enoyl-[acyl-carrier protein] reductase I: APA26_11520.
* Hexadecanoyl-[acp] + Malonyl-[acyl-carrier protein] => 3-Oxostearoyl-[acp]. Hexadecanoyl-[acp] + Malonyl-[acyl-carrier protein] <=> 3-Oxostearoyl-[acp] + Acyl-carrier protein + CO2 (R07762, EC 2.3.1.179). Catalysed by 3-oxoacyl-[acyl-carrier-protein] synthase II: APA26_11730.
* 3-Oxostearoyl-[acp] <=> (3R)-3-Hydroxyoctadecanoyl-[acyl-carrier protein]. 3-Oxostearoyl-[acp] + NADPH + H+ <=> (3R)-3-Hydroxyoctadecanoyl-[acyl-carrier protein] + NADP+ (R07763, EC 1.1.1.100). Catalysed by 3-oxoacyl-[acyl-carrier protein] reductase: APA26_03300, APA26_05720, APA26_11750, APA26_22030, APA26_41590.
* (3R)-3-Hydroxyoctadecanoyl-[acyl-carrier protein] <=> (2E)-Octadecenoyl-[acp]. (3R)-3-Hydroxyoctadecanoyl-[acyl-carrier protein] <=> (2E)-Octadecenoyl-[acp] + H2O (R07764, EC 2.3.1.-, 4.2.1.-). Catalysed by 3-hydroxyacyl-[acyl-carrier-protein] dehydratase: fabZ.
* (2E)-Octadecenoyl-[acp] <=> Octadecanoyl-[acyl-carrier protein]. (2E)-Octadecenoyl-[acp] + NADH + H+ <=> Octadecanoyl-[acyl-carrier protein] + NAD+ (R07765, EC 1.3.1.9). Catalysed by enoyl-[acyl-carrier protein] reductase I: APA26_11520; enoyl-[acyl-carrier protein] reductase II: APA26_11280.

## Modules complete in this genome
* Fatty acid biosynthesis, elongation (M00083)
